One subsystem of P3_G1 (Mvgnu/glyclact), a genome-scale metabolic model of an organism or community that the file does not name: 18 reactions and 16 genes.
The model file names no subsystems; reactions are grouped by the subsystem or pathway that their identifiers have in BiGG, VMH, KEGG or MetaCyc, so a group may be only a fragment of its pathway.

1. Phosphoribosylpyrophosphate synthetase, EC 2.7.6.1
   ATP + Alpha-D-Ribose 5-phosphate ⇌ AMP + H+ + 5-Phospho-alpha-D-ribose 1-diphosphate  (cytosol)
   Genes: GNFGEFAM_02675 or GNFGEFAM_03318
   MetaNetX MNXR103215

2. ATP phosphoribosyltransferase, EC 2.4.2.17
   ATP + 5-Phospho-alpha-D-ribose 1-diphosphate → Diphosphate + 1-(5-Phosphoribosyl)-ATP  (cytosol)
   Genes: GNFGEFAM_03995
   Rhea 18473, 18474; KEGG R01071; MetaNetX MNXR96132

3. Phosphoribosyl-ATP pyrophosphatase, EC 3.6.1.31
   H2O + 1-(5-Phosphoribosyl)-ATP → H+ + Diphosphate + 1-(5-Phosphoribosyl)-AMP  (cytosol)
   Genes: GNFGEFAM_03988
   Rhea 22828, 22829; KEGG R04035; MetaNetX MNXR103155

4. Phosphoribosyl-AMP cyclohydrolase, EC 3.5.4.19
   H2O + 1-(5-Phosphoribosyl)-AMP → 1-(5-Phosphoribosyl)-5-[(5-phosphoribosylamino)methylideneamino]imidazole-4-carboxamide  (cytosol)
   Genes: GNFGEFAM_03988
   Rhea 20049, 20050; KEGG R04037; MetaNetX MNXR103154

5. 1-(5-phosphoribosyl)-5-[(5-phosphoribosylamino)methylideneamino)imidazole-4-carboxamide isomerase, EC 5.3.1.16
   1-(5-Phosphoribosyl)-5-[(5-phosphoribosylamino)methylideneamino]imidazole-4-carboxamide ⇌ 5-[(5-phospho-1-deoxyribulos-1-ylamino)methylideneamino]-1-(5-phosphoribosyl)imidazole-4-carboxamide  (cytosol)
   Genes: GNFGEFAM_03990
   Rhea 15469, 15470; KEGG R04640; MetaNetX MNXR103169

6. Imidazole-glycerol-3-phosphate synthase, EC 2.4.2.-, 4.1.3.-
   L-Glutamine + 5-[(5-phospho-1-deoxyribulos-1-ylamino)methylideneamino]-1-(5-phosphoribosyl)imidazole-4-carboxamide → 5-Amino-1-(5-Phospho-D-ribosyl)imidazole-4-carboxamide + D-erythro-1-(Imidazol-4-yl)glycerol 3-phosphate + L-Glutamate + H+  (cytosol)
   Genes: GNFGEFAM_03989 or (GNFGEFAM_03989 and GNFGEFAM_03991)
   Rhea 24793, 24794; KEGG R04558; MetaNetX MNXR100811

7. Imidazoleglycerol-phosphate dehydratase, EC 4.2.1.19
   D-erythro-1-(Imidazol-4-yl)glycerol 3-phosphate → H2O + 3-(Imidazol-4-yl)-2-oxopropyl phosphate  (cytosol)
   Genes: GNFGEFAM_03992
   Rhea 11040, 11041; KEGG R03457; MetaNetX MNXR100813

8. Histidinol-phosphate transaminase, EC 2.6.1.9
   L-Glutamate + 3-(Imidazol-4-yl)-2-oxopropyl phosphate → 2-Oxoglutarate + L-Histidinol phosphate  (cytosol)
   Genes: GNFGEFAM_03993
   Rhea 23744, 23745; KEGG R03243; MetaNetX MNXR95852

9. Histidinol-phosphatase, EC 3.1.3.15
   H2O + L-Histidinol phosphate → L-Histidinol + Phosphate  (cytosol)
   Genes: GNFGEFAM_03992
   Rhea 14465, 14466; KEGG R03013; MetaNetX MNXR100642

10. Histidinol dehydrogenase, EC 1.1.1.23
   H2O + L-Histidinol + 2 NAD+ → 3 H+ + L-Histidine + 2 NADH  (cytosol)
   Genes: GNFGEFAM_03994
   Rhea 20641, 20642; KEGG R01158; MetaNetX MNXR100587

11. Histidase r, EC 4.3.1.3
   L-Histidine → Ammonium + Urocanate  (cytosol)
   Genes: GNFGEFAM_00611
   Rhea 21232, 21233; KEGG R01168; MetaNetX MNXR100639

12. Urocanase, EC 4.2.1.49
   H2O + Urocanate → 4-Imidazolone-5-propanoate  (cytosol)
   Genes: GNFGEFAM_00610
   Rhea 13101, 13102; KEGG R02914; MetaNetX MNXR105150

13. 4 Imidazolone 5 propanoate propionase
   4-Imidazolone-5-propanoate + H2O → N-Formimino-L-glutamate  (cytosol)
   Genes: GNFGEFAM_00607
   MetaNetX MNXR95027

14. N Formimino L glutamate formiminohydrolase
   H2O + N-Formimino-L-glutamate → Formamide + L-Glutamate  (cytosol)
   Genes: GNFGEFAM_00608
   MetaNetX MNXR101943

15. Imidazolonepropionase, EC 3.5.2.7
   4-Imidazolone-5-propanoate + H2O → N-Formimidoyl-L-glutamate  (cytosol)
   Genes: GNFGEFAM_00607 or GNFGEFAM_02115
   Rhea 23660, 23661; KEGG R02288; MetaNetX MNXR100896

16. Formimidoylglutamase, EC 3.5.3.8
   N-Formimidoyl-L-glutamate + H2O → Formamide + L-Glutamate  (cytosol)
   Genes: GNFGEFAM_00608
   Rhea 22492, 22493; KEGG R02285; MetaNetX MNXR99593

17. Histidinol dehydrogenase step (Histidinal forming)
   L-Histidinol + NAD+ ⇌ H+ + L-histidinal + NADH  (cytosol)
   Genes: GNFGEFAM_01117

18. Histidinol dehydrogenase (histidine forming)
   H2O + L-histidinal + NAD+ → 2 H+ + L-Histidine + NADH  (cytosol)
   Genes: GNFGEFAM_01117

Genes: GNFGEFAM_00607, GNFGEFAM_03995, GNFGEFAM_00608, GNFGEFAM_00611, GNFGEFAM_03994, GNFGEFAM_01117, GNFGEFAM_03992, GNFGEFAM_03993, GNFGEFAM_03989, GNFGEFAM_03991, GNFGEFAM_02115, GNFGEFAM_03988, GNFGEFAM_03990, GNFGEFAM_02675, GNFGEFAM_03318, GNFGEFAM_00610

Subsystem: Histidine metabolism